Mannheimia succiniciproducens MBEL55E (ModelSEED/ProjectNotebooks): Sulfur metabolism
Organism: [Mannheimia] succiniciproducens MBEL55E
3 reactions and 4 genes.
The model file names no subsystems; reactions are grouped by the subsystem or pathway that their identifiers have in BiGG, VMH, KEGG or MetaCyc, so a group may be only a fragment of its pathway.

1. thiosulfate:cyanide sulfurtranserase (rxn01416), EC 2.8.1.1
   H2S2O3 + HCN <=> Thiocyanate + Sulfite  (cytosol)
   Genes: peg_2056

2. hydrogen-sulfide:NADP+ oxidoreductase (rxn00623), EC 1.8.1.2, 1.8.2.2
   4 H+ + 3 NADPH + Sulfite => 3 H2O + H2S + 3 NADP  (cytosol)
   Genes: peg_1171 and peg_1170

3. adenosine 3',5'-bisphosphate,sulfite:oxidized-thioredoxin oxidoreductase (rxn05239), EC 1.8.4.8
   trdrd + 3-phosphoadenylylsulfate => Adenosine 3-5-bisphosphate + trdox + Sulfite  (cytosol)
   Genes: peg_1174